One subsystem of AGORA2 Staphylococcus aureus subsp aureus CBD 635, a genome-scale metabolic model of Staphylococcus aureus subsp aureus CBD 635, version 2.01: 160 reactions and 22 genes.

1. 14-methyl-hexa-decanoyl-ACP[acyl-carrier-protein] transferase, EC 2.3.1.180
   14-methyl-hexa-decanoyl-ACP + CoA <=> acyl carrier protein + fa12coa,Anteiso-C17:0 CoA Anteisoheptadecanoyl-CoA  (cytosol)
   Genes: L230_RS20095

2. 2-methylbutanoyl-CoA[acyl-carrier-protein] transferase, EC 2.3.1.180
   2-methylbutanoyl-CoA(4-) + acyl carrier protein <=> 2-methylbutanoyl-ACP,2-methylbutyryl-ACP + CoA  (cytosol)
   Genes: L230_RS20095

3. 12-methyl-tetra-decanoyl-ACP[acyl-carrier-protein] transferase, EC 2.3.1.180
   12-methyl-tetra-decanoyl-ACP + CoA <=> acyl carrier protein + fa4coa,Anteiso-C15:0 CoA Anteisopentadecanoyl-CoA  (cytosol)
   Genes: L230_RS20095

4. 2-methylpropionyl-CoA[acyl-carrier-protein] transferase, EC 2.3.1.180
   acyl carrier protein + isobutyryl-CoA(4-) <=> 2-methylpropionyl-ACP,isobutyryl-ACP + CoA  (cytosol)
   Genes: L230_RS20095

5. 14-methyl-pentadecanoyl-ACP[acyl-carrier-protein] transferase, EC 2.3.1.180
   14-methyl-pentadecanoyl-ACP + CoA <=> acyl carrier protein + fa6coa,Iso-C16:0 CoA Isohexadecanoyl-CoA  (cytosol)
   Genes: L230_RS20095

6. 15-methyl-hexa-decanoyl-ACP[acyl-carrier-protein] transferase, EC 2.3.1.180
   15-methyl-hexa-decanoyl-ACP + CoA <=> acyl carrier protein + fa11coa, Iso-C17:0 CoA Isoheptadecanoyl-CoA  (cytosol)
   Genes: L230_RS20095

7. 13-methyl-tetra-decanoyl-ACP[acyl-carrier-protein] transferase, EC 2.3.1.180
   13-methyl-tetra-decanoyl-ACP + CoA <=> acyl carrier protein + fa3coa,Iso-C15:0 CoA Isopentadecanoyl-CoA  (cytosol)
   Genes: L230_RS20095

8. 12-methyl-tridecanoyl-ACP[acyl-carrier-protein] transferase, EC 2.3.1.180
   12-methyl-tridecanoyl-ACP + CoA <=> acyl carrier protein + fa1coa,Iso-C14:0 CoA Isotetradecanoyl-CoA  (cytosol)
   Genes: L230_RS20095

9. 3-methylbutanoyl-CoA[acyl-carrier-protein] transferase, EC 2.3.1.180
   acyl carrier protein + Isovaleryl-CoA <=> 3-methylbutanoyl-ACP,isovaleryl-ACP + CoA  (cytosol)
   Genes: L230_RS20095

10. hexadecanoyl-ACP[acyl-carrier-protein] transferase, EC 2.3.1.180
   CoA + Palmitoyl-ACP (n-C16:0ACP) <=> acyl carrier protein + Palmitoyl-CoA (n-C16:0CoA)  (cytosol)
   Genes: L230_RS20095

11. stearyl-ACP[acyl-carrier-protein] transferase, EC 2.3.1.180
   CoA + Octadecanoyl-ACP (n-C18:0ACP) <=> acyl carrier protein + Stearoyl-CoA (n-C18:0CoA)  (cytosol)
   Genes: L230_RS20095

12. tetradecanoyl-ACP[acyl-carrier-protein] transferase, EC 2.3.1.180
   CoA + Myristoyl-ACP (n-C14:0ACP) <=> acyl carrier protein + Tetradecanoyl-CoA (n-C14:0CoA)  (cytosol)
   Genes: L230_RS20095

13. myristoyl-1-acylglycerol-3-phosphate O-acyltransferase, EC 2.3.1.51
   1-tetradecanoyl-sn-glycerol 3-phosphate + Tetradecanoyl-CoA (n-C14:0CoA) => CoA + 1,2-ditetradecanoyl-sn-glycerol 3-phosphate  (cytosol)
   Genes: L230_RS15220

14. CDP-diacylglycerol synthetase (n-C14:0), EC 2.7.7.41
   CTP + H+ + 1,2-ditetradecanoyl-sn-glycerol 3-phosphate => CDP-1,2-ditetradecanoylglycerol + Diphosphate  (cytosol)
   Genes: L230_RS19935

15. Phosphatidylglycerol synthase (n-C14:0), EC 2.7.8.5
   CDP-1,2-ditetradecanoylglycerol + Glycerol 3-phosphate => CMP + H+ + Phosphatidylglycerophosphate (ditetradecanoyl, n-C14:0)  (cytosol)
   Genes: L230_RS19825

16. stearoyl-1-acylglycerol-3-phosphate O-acyltransferase, EC 2.3.1.51
   1-octadecanoyl-sn-glycerol 3-phosphate + Stearoyl-CoA (n-C18:0CoA) => CoA + 1,2-dioctadecanoyl-sn-glycerol 3-phosphate  (cytosol)
   Genes: L230_RS15220

17. CDP-diacylglycerol synthetase (n-C18:0), EC 2.7.7.41
   CTP + H+ + 1,2-dioctadecanoyl-sn-glycerol 3-phosphate => CDP-1,2-dioctadecanoylglycerol + Diphosphate  (cytosol)
   Genes: L230_RS19935

18. Phosphatidylglycerol synthase (n-C18:0), EC 2.7.8.5
   CDP-1,2-dioctadecanoylglycerol + Glycerol 3-phosphate => CMP + H+ + Phosphatidylglycerophosphate (dioctadecanoyl, n-C18:0)  (cytosol)
   Genes: L230_RS19825

19. phosphatidylglycerol phosphate phosphatase (n-C18:0), EC 3.1.3.27
   H2O + Phosphatidylglycerophosphate (dioctadecanoyl, n-C18:0) => Phosphatidylglycerol (dioctadecanoyl, n-C18:0) + phosphate  (cytosol)

20. stearoyl-cardiolipin synthase, EC 2.7.8.-
   2 Phosphatidylglycerol (dioctadecanoyl, n-C18:0) <=> cardiolipin (tetraoctadecanoyl, n-C18:0) + Glycerol  (cytosol)
   Genes: L230_RS26035 or L230_RS19645

21. myristoyl-cardiolipin synthase, EC 2.7.8.-
   2 Phosphatidylglycerol (ditetradecanoyl, n-C14:0) <=> cardiolipin (tetratetradecanoyl, n-C14:0) + Glycerol  (cytosol)
   Genes: L230_RS26035 or L230_RS19645

22. palmitoyl-cardiolipin synthase, EC 2.7.8.-
   2 Phosphatidylglycerol (dihexadecanoyl, n-C16:0) <=> cardiolipin (tetrahexadecanoyl, n-C16:0) + Glycerol  (cytosol)
   Genes: L230_RS26035 or L230_RS19645

23. anteisopentadecanoyl-cardiolipin synthase, EC 2.7.8.-
   2 Phosphatidylglycerol (12-methyl-tetradecanoyl, anteiso-C15) <=> cardiolipin (12-methyl-tetradecanoyl, anteiso-C15) + Glycerol  (cytosol)
   Genes: L230_RS26035 or L230_RS19645

24. anteisoheptadecanoyl-cardiolipin synthase, EC 2.7.8.-
   2 Phosphatidylglycerol (14-methyl-hexadecanoyl, anteiso-C17) <=> cardiolipin (14-methyl-hexadecanoyl, anteiso-C17) + Glycerol  (cytosol)
   Genes: L230_RS26035 or L230_RS19645

25. isotetradecanoyl-cardiolipin synthase, EC 2.7.8.-
   2 Phosphatidylglycerol (12-methyltridecanoyl, iso-C14) <=> cardiolipin (12-methyl-tridecanoyl, iso-C14) + Glycerol  (cytosol)
   Genes: L230_RS26035 or L230_RS19645

26. isopentadecanoyl-cardiolipin synthase, EC 2.7.8.-
   2 Phosphatidylglycerol (13-methyltetradecanoyl, iso-C15) <=> cardiolipin (13-methyl-tetradecanoyl, iso-C15) + Glycerol  (cytosol)
   Genes: L230_RS26035 or L230_RS19645

27. isohexadecanoyl-cardiolipin synthase, EC 2.7.8.-
   2 Phosphatidylglycerol (14-methylpentadecanoyl, iso-C16) <=> cardiolipin (14-methyl-pentadecanoyl, iso-C16) + Glycerol  (cytosol)
   Genes: L230_RS26035 or L230_RS19645

28. isoheptadecanoyl-cardiolipin synthase, EC 2.7.8.-
   2 Phosphatidylglycerol (15-methyl-hexadecanoyl, iso-C17) <=> cardiolipin (15-methyl-hexadecanoyl, iso-C17) + Glycerol  (cytosol)
   Genes: L230_RS19645 or L230_RS26035

29. Glycerol Kinase, EC 2.7.1.30
   ATP + Glycerol => ADP + Glycerol 3-phosphate + H+  (cytosol)
   Genes: L230_RS19745

30. glycerol-3-phosphate acyltransferase (C12:0), EC 2.3.1.15
   Dodecanoyl-ACP (n-C12:0ACP) + Glycerol 3-phosphate => 1-acyl-sn-glycerol 3-phosphate(2-) + acyl carrier protein  (cytosol)
   Genes: L230_RS23240 and L230_RS20100

31. 1-tetradecanoyl-sn-glycerol 3-phosphate O-acyltransferase (n-C12:0), EC 2.3.1.51
   1-acyl-sn-glycerol 3-phosphate(2-) + Dodecanoyl-ACP (n-C12:0ACP) => acyl carrier protein + 1,2-didodecanoyl-sn-glycerol 3-phosphate  (cytosol)
   Genes: L230_RS15220

32. CDP-diacylglycerol synthetase (n-C12:0), EC 2.7.7.41
   CTP + H+ + 1,2-didodecanoyl-sn-glycerol 3-phosphate => CDP-1,2-didodecanoylglycerol + Diphosphate  (cytosol)
   Genes: L230_RS19935

33. Phosphatidylglycerol synthase (n-C12:0), EC 2.7.8.5
   CDP-1,2-didodecanoylglycerol + Glycerol 3-phosphate => CMP + H+ + Phosphatidylglycerophosphate (didodecanoyl, n-C12:0)  (cytosol)
   Genes: L230_RS19825

34. Lysophospholipase L1 (2-acylglycerophosphotidate, n-C12:0), EC 3.1.1.5
   1-acyl-sn-glycerol 3-phosphate(2-) + H2O => laurate + Glycerol 3-phosphate + H+  (cytosol)
   Genes: L230_RS19735 or L230_RS15040

35. glycerol-3-phosphate acyltransferase (C14:0), EC 2.3.1.15
   Glycerol 3-phosphate + Myristoyl-ACP (n-C14:0ACP) => 1-tetradecanoyl-sn-glycerol 3-phosphate + acyl carrier protein  (cytosol)
   Genes: L230_RS20100 and L230_RS23240

36. 1-tetradecanoyl-sn-glycerol 3-phosphate O-acyltransferase (n-C14:0), EC 2.3.1.51
   1-tetradecanoyl-sn-glycerol 3-phosphate + Myristoyl-ACP (n-C14:0ACP) => acyl carrier protein + 1,2-ditetradecanoyl-sn-glycerol 3-phosphate  (cytosol)
   Genes: L230_RS15220

37. Lysophospholipase L1 (2-acylglycerophosphotidate, n-C14:0), EC 3.1.1.5
   1-tetradecanoyl-sn-glycerol 3-phosphate + H2O => Glycerol 3-phosphate + H+ + tetradecanoate (n-C14:0)  (cytosol)
   Genes: L230_RS15040 or L230_RS19735

38. glycerol-3-phosphate acyltransferase (C14:1), EC 2.3.1.15
   Glycerol 3-phosphate + cis-tetradec-7-enoyl-[acyl-carrier protein] (n-C14:1) => 1-tetradec-7-enoyl-sn-glycerol 3-phosphate + acyl carrier protein  (cytosol)
   Genes: L230_RS20100 and L230_RS23240

39. 1-tetradec-7-enoyl-sn-glycerol 3-phosphate O-acyltransferase (n-C14:1), EC 2.3.1.51
   1-tetradec-7-enoyl-sn-glycerol 3-phosphate + cis-tetradec-7-enoyl-[acyl-carrier protein] (n-C14:1) => acyl carrier protein + 1,2-ditetradec-7-enoyl-sn-glycerol 3-phosphate  (cytosol)
   Genes: L230_RS15220

40. CDP-diacylglycerol synthetase (n-C14:1), EC 2.7.7.41
   CTP + H+ + 1,2-ditetradec-7-enoyl-sn-glycerol 3-phosphate => CDP-1,2-ditetradec-7-enoylglycerol + Diphosphate  (cytosol)
   Genes: L230_RS19935

41. Phosphatidylglycerol synthase (n-C14:1), EC 2.7.8.5
   CDP-1,2-ditetradec-7-enoylglycerol + Glycerol 3-phosphate => CMP + H+ + Phosphatidylglycerophosphate (ditetradec-7-enoyl, n-C14:1)  (cytosol)
   Genes: L230_RS19825

42. Lysophospholipase L1 (2-acylglycerophosphotidate, n-C14:1), EC 3.1.1.5
   1-tetradec-7-enoyl-sn-glycerol 3-phosphate + H2O => Glycerol 3-phosphate + H+ + tetradecenoate (n-C14:1)  (cytosol)
   Genes: L230_RS15040 or L230_RS19735

43. glycerol-3-phosphate acyltransferase (C16:0), EC 2.3.1.15
   Glycerol 3-phosphate + Palmitoyl-ACP (n-C16:0ACP) => 1-hexadecanoyl-sn-glycerol 3-phosphate + acyl carrier protein  (cytosol)
   Genes: L230_RS23240 and L230_RS20100

44. palmitoyl-1-acylglycerol-3-phosphate O-acyltransferase, EC 2.3.1.51
   1-hexadecanoyl-sn-glycerol 3-phosphate + Palmitoyl-CoA (n-C16:0CoA) => CoA + 1,2-dihexadecanoyl-sn-glycerol 3-phosphate  (cytosol)
   Genes: L230_RS15220

45. CDP-diacylglycerol synthetase (n-C16:0), EC 2.7.7.41
   CTP + H+ + 1,2-dihexadecanoyl-sn-glycerol 3-phosphate => CDP-1,2-dihexadecanoylglycerol + Diphosphate  (cytosol)
   Genes: L230_RS19935

46. Phosphatidylglycerol synthase (n-C16:0), EC 2.7.8.5
   CDP-1,2-dihexadecanoylglycerol + Glycerol 3-phosphate => CMP + H+ + Phosphatidylglycerophosphate (dihexadecanoyl, n-C16:0)  (cytosol)
   Genes: L230_RS19825

47. 1-hexadecanoyl-sn-glycerol 3-phosphate O-acyltransferase (n-C16:0), EC 2.3.1.51
   1-hexadecanoyl-sn-glycerol 3-phosphate + Palmitoyl-ACP (n-C16:0ACP) => acyl carrier protein + 1,2-dihexadecanoyl-sn-glycerol 3-phosphate  (cytosol)
   Genes: L230_RS15220

48. Lysophospholipase L1 (2-acylglycerophosphotidate, n-C16:0), EC 3.1.1.5
   1-hexadecanoyl-sn-glycerol 3-phosphate + H2O => Glycerol 3-phosphate + H+ + Hexadecanoate (n-C16:0)  (cytosol)
   Genes: L230_RS15040 or L230_RS19735

49. glycerol-3-phosphate acyltransferase (C16:1), EC 2.3.1.15
   Glycerol 3-phosphate + cis-hexadec-9-enoyl-[acyl-carrier protein] (n-C16:1) => 1-hexadec-9-enoyl-sn-glycerol 3-phosphate + acyl carrier protein  (cytosol)
   Genes: L230_RS20100 and L230_RS23240

50. 1-hexadec-7-enoyl-sn-glycerol 3-phosphate O-acyltransferase (n-C16:1), EC 2.3.1.51
   1-hexadec-9-enoyl-sn-glycerol 3-phosphate + cis-hexadec-9-enoyl-[acyl-carrier protein] (n-C16:1) => acyl carrier protein + 1,2-dihexadec-9-enoyl-sn-glycerol 3-phosphate  (cytosol)
   Genes: L230_RS15220

51. CDP-diacylglycerol synthetase (n-C16:1), EC 2.7.7.41
   CTP + H+ + 1,2-dihexadec-9-enoyl-sn-glycerol 3-phosphate => CDP-1,2-dihexadec-9-enoylglycerol + Diphosphate  (cytosol)
   Genes: L230_RS19935

52. Phosphatidylglycerol synthase (n-C16:1), EC 2.7.8.5
   CDP-1,2-dihexadec-9-enoylglycerol + Glycerol 3-phosphate => CMP + H+ + Phosphatidylglycerophosphate (dihexadec-9-enoyl, n-C16:1)  (cytosol)
   Genes: L230_RS19825

53. Lysophospholipase L1 (2-acylglycerophosphotidate, n-C16:1), EC 3.1.1.5
   1-hexadec-9-enoyl-sn-glycerol 3-phosphate + H2O => Glycerol 3-phosphate + H+ + Hexadecenoate (n-C16:1)  (cytosol)
   Genes: L230_RS15040 or L230_RS19735

54. glycerol-3-phosphate acyltransferase (C18:0), EC 2.3.1.15
   Glycerol 3-phosphate + Octadecanoyl-ACP (n-C18:0ACP) => 1-octadecanoyl-sn-glycerol 3-phosphate + acyl carrier protein  (cytosol)
   Genes: L230_RS20100 and L230_RS23240

55. 1-octadecanoyl-sn-glycerol 3-phosphate O-acyltransferase (n-C18:0), EC 2.3.1.51
   1-octadecanoyl-sn-glycerol 3-phosphate + Octadecanoyl-ACP (n-C18:0ACP) => acyl carrier protein + 1,2-dioctadecanoyl-sn-glycerol 3-phosphate  (cytosol)
   Genes: L230_RS15220

56. Phosphatidate phosphatase (n-C18:0), EC 3.1.3.4
   H2O + 1,2-dioctadecanoyl-sn-glycerol 3-phosphate => 1,2-Diacyl-sn-glycerol (dioctadecanoyl, n-C18:0) + phosphate  (cytosol)

57. diacylglycerol kinase (n-C18:0), EC 2.7.1.107
   1,2-Diacyl-sn-glycerol (dioctadecanoyl, n-C18:0) + ATP => ADP + H+ + 1,2-dioctadecanoyl-sn-glycerol 3-phosphate  (cytosol)
   Genes: L230_RS21250

58. Lysophospholipase L1 (2-acylglycerophosphotidate, n-C18:0), EC 3.1.1.5
   1-octadecanoyl-sn-glycerol 3-phosphate + H2O => Glycerol 3-phosphate + H+ + octadecanoate (n-C18:0)  (cytosol)
   Genes: L230_RS19735 or L230_RS15040

59. glycerol-3-phosphate acyltransferase (C18:1), EC 2.3.1.15
   Glycerol 3-phosphate + cis-octadec-11-enoyl-[acyl-carrier protein] (n-C18:1) => 1-octadec-11-enoyl-sn-glycerol 3-phosphate + acyl carrier protein  (cytosol)
   Genes: L230_RS23240 and L230_RS20100

60. 1-octadec-7-enoyl-sn-glycerol 3-phosphate O-acyltransferase (n-C18:1), EC 2.3.1.51
   1-octadec-11-enoyl-sn-glycerol 3-phosphate + cis-octadec-11-enoyl-[acyl-carrier protein] (n-C18:1) => acyl carrier protein + 1,2-dioctadec-11-enoyl-sn-glycerol 3-phosphate  (cytosol)
   Genes: L230_RS15220

61. CDP-diacylglycerol synthetase (n-C18:1), EC 2.7.7.41
   CTP + H+ + 1,2-dioctadec-11-enoyl-sn-glycerol 3-phosphate => CDP-1,2-dioctadec-11-enoylglycerol + Diphosphate  (cytosol)
   Genes: L230_RS19935

62. Phosphatidylglycerol synthase (n-C18:1), EC 2.7.8.5
   CDP-1,2-dioctadec-11-enoylglycerol + Glycerol 3-phosphate => CMP + H+ + Phosphatidylglycerophosphate (dioctadec-11-enoyl, n-C18:1)  (cytosol)
   Genes: L230_RS19825

63. Lysophospholipase L1 (2-acylglycerophosphotidate, n-C18:1), EC 3.1.1.5
   1-octadec-11-enoyl-sn-glycerol 3-phosphate + H2O => Glycerol 3-phosphate + H+ + octadecenoate (n-C18:1)  (cytosol)
   Genes: L230_RS15040 or L230_RS19735

64. anteisopentadecanoyl-glycerol-3-phosphate O-acyltransferase, EC 2.3.1.15
   fa4coa,Anteiso-C15:0 CoA Anteisopentadecanoyl-CoA + Glycerol 3-phosphate + H+ => 1-anteisopentadecanoyl-sn-glycerol 3-phosphate (12-methyl-tetradecanoyl, anteiso-C15) + CoA  (cytosol)
   Genes: L230_RS23240 and L230_RS20100

65. anteisopentadecanoyl-1-acylglycerol-3-phosphate O-acyltransferase, EC 2.3.1.51
   1-anteisopentadecanoyl-sn-glycerol 3-phosphate (12-methyl-tetradecanoyl, anteiso-C15) + fa4coa,Anteiso-C15:0 CoA Anteisopentadecanoyl-CoA => CoA + H+ + 1,2-dianteisopentadecanoyl-sn-glycerol 3-phosphate (12-methyl-tetradecanoyl, anteiso-C15)  (cytosol)
   Genes: L230_RS15220

66. anteisopentadecanoyl-phosphatidate cytidylyltransferase, EC 2.7.7.41
   CTP + H+ + 1,2-dianteisopentadecanoyl-sn-glycerol 3-phosphate (12-methyl-tetradecanoyl, anteiso-C15) => CDP-1,2-dianteisopentadecanoylglycerol (12-methyl-tetradecanoyl, anteiso-C15) + Diphosphate  (cytosol)
   Genes: L230_RS19935

67. anteisopentadecanoyl-CDPdiacylglycerolsn-glycerol-3-phosphate 3-phosphatidyltransferase, EC 2.7.8.5
   CDP-1,2-dianteisopentadecanoylglycerol (12-methyl-tetradecanoyl, anteiso-C15) + Glycerol 3-phosphate => CMP + H+ + Phosphatidylglycerophosphate (12-methyl-tetradecanoyl, anteiso-C15)  (cytosol)
   Genes: L230_RS19825

68. anteisoheptadecanoyl-glycerol-3-phosphate O-acyltransferase, EC 2.3.1.15
   fa12coa,Anteiso-C17:0 CoA Anteisoheptadecanoyl-CoA + Glycerol 3-phosphate => 1-anteisoheptadecanoyl-sn-glycerol 3-phosphate (14-methyl-hexadecanoyl, anteiso-C17) + CoA  (cytosol)
   Genes: L230_RS20100 and L230_RS23240

69. anteisoheptadecanoyl-1-acylglycerol-3-phosphate O-acyltransferase, EC 2.3.1.51
   1-anteisoheptadecanoyl-sn-glycerol 3-phosphate (14-methyl-hexadecanoyl, anteiso-C17) + fa12coa,Anteiso-C17:0 CoA Anteisoheptadecanoyl-CoA => CoA + 1,2-dianteisoheptadecanoyl-sn-glycerol 3-phosphate (14-methyl-hexadecanoyl, anteiso-C17)  (cytosol)
   Genes: L230_RS15220

70. anteisoheptadecanoyl-phosphatidate cytidylyltransferase, EC 2.7.7.41
   CTP + H+ + 1,2-dianteisoheptadecanoyl-sn-glycerol 3-phosphate (14-methyl-hexadecanoyl, anteiso-C17) => CDP-1,2-dianteisoheptadecanoylglycerol (14-methyl-hexadecanoyl, anteiso-C17) + Diphosphate  (cytosol)
   Genes: L230_RS19935

71. anteisoheptadecanoyl-CDPdiacylglycerolsn-glycerol-3-phosphate 3-phosphatidyltransferase, EC 2.7.8.5
   CDP-1,2-dianteisoheptadecanoylglycerol (14-methyl-hexadecanoyl, anteiso-C17) + Glycerol 3-phosphate => CMP + H+ + Phosphatidylglycerophosphate (14-methyl-hexadecanoyl, anteiso-C17)  (cytosol)
   Genes: L230_RS19825

72. anteisoheptadecanoyl-Phosphatidylglycerophosphate phosphohydrolase, EC 3.1.3.27
   H2O + Phosphatidylglycerophosphate (14-methyl-hexadecanoyl, anteiso-C17) => Phosphatidylglycerol (14-methyl-hexadecanoyl, anteiso-C17) + phosphate  (cytosol)

73. anteisoheptadecanoyl-CDPdiacylglycerol-serine O-phosphatidyltransferase, EC 2.7.8.8
   CDP-1,2-dianteisoheptadecanoylglycerol (14-methyl-hexadecanoyl, anteiso-C17) + L-serine => CMP + H+ + Phosphatidylserine (14-methyl-hexadecanoyl, anteiso-C17)  (cytosol)

74. anteisoheptadecanoyl-phosphatidylserine decarboxylase, EC 4.1.1.65
   H+ + Phosphatidylserine (14-methyl-hexadecanoyl, anteiso-C17) => CO2 + Phosphatidylethanolamine (14-methyl-hexadecanoyl, anteiso-C17)  (cytosol)

75. anteisoheptadecanoyl-phosphatidic acid phosphatase, EC 3.1.3.4
   H2O + 1,2-dianteisoheptadecanoyl-sn-glycerol 3-phosphate (14-methyl-hexadecanoyl, anteiso-C17) => 1,2-Dianteisoheptadecanoyl-sn-glycerol + phosphate  (cytosol)

76. anteisoheptadecanoyl-UDP-glucosyltransferase (monoglucosyl)
   1,2-Dianteisoheptadecanoyl-sn-glycerol + UDPglucose <=> H+ + Monoglucosyl-1,2 dianteisoheptadecanoylglycerol + UDP  (cytosol)
   Genes: L230_RS18030

77. anteisoheptadecanoyl-UDP-glucosyltransferase (diglucosyl)
   Monoglucosyl-1,2 dianteisoheptadecanoylglycerol + UDPglucose <=> Diglucosyl-1,2 dianteisoheptadecanoylglycerol + H+ + UDP  (cytosol)
   Genes: L230_RS18030

78. anteisoheptadecanoyl-Diacylglycerol kinase, EC 2.7.1.107
   1,2-Dianteisoheptadecanoyl-sn-glycerol + ATP => ADP + H+ + 1,2-dianteisoheptadecanoyl-sn-glycerol 3-phosphate (14-methyl-hexadecanoyl, anteiso-C17)  (cytosol)
   Genes: L230_RS21250

79. isotetradecanoyl-glycerol-3-phosphate O-acyltransferase, EC 2.3.1.15
   Glycerol 3-phosphate + H+ + fa1coa,Iso-C14:0 CoA Isotetradecanoyl-CoA => 1-isotetradecanoyl-sn-glycerol 3-phosphate (12-methyl-tridecanoyl, iso-C14) + CoA  (cytosol)
   Genes: L230_RS20100 and L230_RS23240

80. isotetradecanoyl-1-acylglycerol-3-phosphate O-acyltransferase, EC 2.3.1.51
   1-isotetradecanoyl-sn-glycerol 3-phosphate (12-methyl-tridecanoyl, iso-C14) + fa1coa,Iso-C14:0 CoA Isotetradecanoyl-CoA => CoA + H+ + 1,2-diisotetradecanoyl-sn-glycerol 3-phosphate (12-methyl-tridecanoyl, iso-C14)  (cytosol)
   Genes: L230_RS15220

81. isotetradecanoyl-phosphatidate cytidylyltransferase, EC 2.7.7.41
   CTP + H+ + 1,2-diisotetradecanoyl-sn-glycerol 3-phosphate (12-methyl-tridecanoyl, iso-C14) => CDP-1,2-diisotetradecanoylglycerol (12-methyl-tridecanoyl, iso-C14) + Diphosphate  (cytosol)
   Genes: L230_RS19935

82. isotetradecanoyl-CDPdiacylglycerolsn-glycerol-3-phosphate 3-phosphatidyltransferase, EC 2.7.8.5
   CDP-1,2-diisotetradecanoylglycerol (12-methyl-tridecanoyl, iso-C14) + Glycerol 3-phosphate => CMP + H+ + Phosphatidylglycerophosphate (12-methyltridecanoyl, iso-C14)  (cytosol)
   Genes: L230_RS19825

83. isopentadecanoyl-glycerol-3-phosphate O-acyltransferase, EC 2.3.1.15
   Glycerol 3-phosphate + H+ + fa3coa,Iso-C15:0 CoA Isopentadecanoyl-CoA => 1-isopentadecanoyl-sn-glycerol 3-phosphate (13-methyl-tetradecanoyl, iso-C15) + CoA  (cytosol)
   Genes: L230_RS20100 and L230_RS23240

84. isopentadecanoyl-1-acylglycerol-3-phosphate O-acyltransferase, EC 2.3.1.51
   1-isopentadecanoyl-sn-glycerol 3-phosphate (13-methyl-tetradecanoyl, iso-C15) + fa3coa,Iso-C15:0 CoA Isopentadecanoyl-CoA => CoA + H+ + 1,2-diisopentadecanoyl-sn-glycerol 3-phosphate (13-methyl-tetradecanoyl, iso-C15)  (cytosol)
   Genes: L230_RS15220

85. isopentadecanoyl-phosphatidate cytidylyltransferase, EC 2.7.7.41
   CTP + H+ + 1,2-diisopentadecanoyl-sn-glycerol 3-phosphate (13-methyl-tetradecanoyl, iso-C15) => CDP-1,2-diisopentadecanoylglycerol (13-methyl-tetradecanoyl, iso-C15) + Diphosphate  (cytosol)
   Genes: L230_RS19935

86. isopentadecanoyl-CDPdiacylglycerolsn-glycerol-3-phosphate 3-phosphatidyltransferase, EC 2.7.8.5
   CDP-1,2-diisopentadecanoylglycerol (13-methyl-tetradecanoyl, iso-C15) + Glycerol 3-phosphate => CMP + H+ + Phosphatidylglycerophosphate (13-methyltetradecanoyl, iso-C15)  (cytosol)
   Genes: L230_RS19825

87. isohexadecanoyl-glycerol-3-phosphate O-acyltransferase, EC 2.3.1.15
   Glycerol 3-phosphate + H+ + fa6coa,Iso-C16:0 CoA Isohexadecanoyl-CoA => 1-isohexadecanoyl-sn-glycerol 3-phosphate (14-methyl-pentadecanoyl, iso-C16) + CoA  (cytosol)
   Genes: L230_RS20100 and L230_RS23240

88. isohexadecanoyl-1-acylglycerol-3-phosphate O-acyltransferase, EC 2.3.1.51
   1-isohexadecanoyl-sn-glycerol 3-phosphate (14-methyl-pentadecanoyl, iso-C16) + fa6coa,Iso-C16:0 CoA Isohexadecanoyl-CoA => CoA + H+ + 1,2-diisohexadecanoyl-sn-glycerol 3-phosphate (14-methyl-pentadecanoyl, iso-C16)  (cytosol)
   Genes: L230_RS15220

89. isohexadecanoyl-phosphatidate cytidylyltransferase, EC 2.7.7.41
   CTP + H+ + 1,2-diisohexadecanoyl-sn-glycerol 3-phosphate (14-methyl-pentadecanoyl, iso-C16) => CDP-1,2-diisohexadecanoylglycerol (14-methyl-pentadecanoyl, iso-C16) + Diphosphate  (cytosol)
   Genes: L230_RS19935

90. isohexadecanoyl-CDPdiacylglycerolsn-glycerol-3-phosphate 3-phosphatidyltransferase, EC 2.7.8.5
   CDP-1,2-diisohexadecanoylglycerol (14-methyl-pentadecanoyl, iso-C16) + Glycerol 3-phosphate => CMP + H+ + Phosphatidylglycerophosphate (14-methylpentadecanoyl, iso-C16)  (cytosol)
   Genes: L230_RS19825

91. isoheptadecanoyl-glycerol-3-phosphate O-acyltransferase, EC 2.3.1.15
   Glycerol 3-phosphate + fa11coa, Iso-C17:0 CoA Isoheptadecanoyl-CoA => 1-isoheptadecanoyl-sn-glycerol 3-phosphate (15-methyl-hexadecanoyl, iso-C17) + CoA  (cytosol)
   Genes: L230_RS23240 and L230_RS20100

92. isoheptadecanoyl-1-acylglycerol-3-phosphate O-acyltransferase, EC 2.3.1.51
   1-isoheptadecanoyl-sn-glycerol 3-phosphate (15-methyl-hexadecanoyl, iso-C17) + fa11coa, Iso-C17:0 CoA Isoheptadecanoyl-CoA => CoA + 1,2-diisoheptadecanoyl-sn-glycerol 3-phosphate (15-methyl-hexadecanoyl, iso-C17)  (cytosol)
   Genes: L230_RS15220

93. isoheptadecanoyl-phosphatidate cytidylyltransferase, EC 2.7.7.41
   CTP + H+ + 1,2-diisoheptadecanoyl-sn-glycerol 3-phosphate (15-methyl-hexadecanoyl, iso-C17) => CDP-1,2-diisoheptadecanoylglycerol (15-methyl-hexadecanoyl, iso-C17) + Diphosphate  (cytosol)
   Genes: L230_RS19935

94. isoheptadecanoyl-CDPdiacylglycerolsn-glycerol-3-phosphate 3-phosphatidyltransferase, EC 2.7.8.5
   CDP-1,2-diisoheptadecanoylglycerol (15-methyl-hexadecanoyl, iso-C17) + Glycerol 3-phosphate => CMP + H+ + Phosphatidylglycerophosphate (15-methyl-hexadecanoyl, iso-C17)  (cytosol)
   Genes: L230_RS19825

95. isoheptadecanoyl-Phosphatidylglycerophosphate phosphohydrolase, EC 3.1.3.27
   H2O + Phosphatidylglycerophosphate (15-methyl-hexadecanoyl, iso-C17) => Phosphatidylglycerol (15-methyl-hexadecanoyl, iso-C17) + phosphate  (cytosol)

96. isoheptadecanoyl-CDPdiacylglycerol-serine O-phosphatidyltransferase, EC 2.7.8.8
   CDP-1,2-diisoheptadecanoylglycerol (15-methyl-hexadecanoyl, iso-C17) + L-serine => CMP + H+ + Phosphatidylserine (15-methyl-hexadecanoyl, iso-C17)  (cytosol)

97. isoheptadecanoyl-phosphatidylserine decarboxylase, EC 4.1.1.65
   H+ + Phosphatidylserine (15-methyl-hexadecanoyl, iso-C17) => CO2 + Phosphatidylethanolamine (15-methyl-hexadecanoyl, iso-C17)  (cytosol)

98. isoheptadecanoyl-phosphatidic acid phosphatase, EC 3.1.3.4
   H2O + 1,2-diisoheptadecanoyl-sn-glycerol 3-phosphate (15-methyl-hexadecanoyl, iso-C17) => 1,2-Diisoheptadecanoyl-sn-glycerol + phosphate  (cytosol)

99. isoheptadecanoyl-Diacylglycerol kinase, EC 2.7.1.107
   1,2-Diisoheptadecanoyl-sn-glycerol + ATP => ADP + H+ + 1,2-diisoheptadecanoyl-sn-glycerol 3-phosphate (15-methyl-hexadecanoyl, iso-C17)  (cytosol)
   Genes: L230_RS21250

100. glycerol-3-phosphate cytidylyltransferase, EC 2.7.7.39
   CTP + Glycerol 3-phosphate + H+ => CDPglycerol + Diphosphate  (cytosol)
   Genes: L230_RS25120

101. Glycerol-3-Phosphate Dehydrogenase (NAD), EC 1.1.1.94
   Glycerol 3-phosphate + NAD+ <=> Dihydroxyacetone phosphate + H+ + NADH  (cytosol)
   Genes: L230_RS23815

102. Alkaline Phosphatase, EC 3.1.3.1
   Dihydroxyacetone phosphate + H2O => glycerone + phosphate  (cytosol)
   Genes: L230_RS18915

103. glycerol-3-phosphate dehydrogenase (NADP), EC 1.1.1.94
   Glycerol 3-phosphate + NADP+ => Dihydroxyacetone phosphate + H+ + NADPH  (cytosol)
   Genes: L230_RS23815

104. glycerol-3-phosphate dehydrogenase (ubiquinone-8), EC 1.1.99.5
   Glycerol 3-phosphate + Ubiquinone-8 => Dihydroxyacetone phosphate + Ubiquinol-8  (cytosol)
   Genes: L230_RS19740

105. glycerol-3-phosphate dehydrogenase (menaquinone-8), EC 1.1.99.5
   Glycerol 3-phosphate + Menaquinone 8 => Dihydroxyacetone phosphate + Menaquinol 8  (cytosol)
   Genes: L230_RS19740

106. glycerol-3-phosphate dehydrogenase (demethylmenaquinone-8), EC 1.1.99.5
   2-Demethylmenaquinone 8 + Glycerol 3-phosphate => 2-Demethylmenaquinol 8 + Dihydroxyacetone phosphate  (cytosol)
   Genes: L230_RS19740

107. glycerol 3 phosphate dehydrogenase FAD irreversible
   FAD + Glycerol 3-phosphate => Dihydroxyacetone phosphate + FADH2  (cytosol)
   Genes: L230_RS19740

108. Phosphatidylserine syntase (n-C18:0), EC 2.7.8.8
   CDP-1,2-dioctadecanoylglycerol + L-serine => CMP + H+ + phosphatidylserine (dioctadecanoyl, n-C18:0)  (cytosol)

109. Phosphatidylserine decarboxylase (n-C18:0), EC 4.1.1.65
   H+ + phosphatidylserine (dioctadecanoyl, n-C18:0) => CO2 + phosphatidylethanolamine (dioctadecanoyl, n-C18:0)  (cytosol)

110. anteisopentadecanoyl-UDP-glucosyltransferase (monoglucosyl)
   1,2-Dianteisopentadecanoyl-sn-glycerol + UDPglucose <=> H+ + Monoglucosyl-1,2 dianteisopentadecanoylglycerol + UDP  (cytosol)
   Genes: L230_RS18030

111. anteisopentadecanoyl-UDP-glucosyltransferase (diglucosyl)
   Monoglucosyl-1,2 dianteisopentadecanoylglycerol + UDPglucose <=> Diglucosyl-1,2 dianteisopentadecanoylglycerol + H+ + UDP  (cytosol)
   Genes: L230_RS18030

112. 6-carboxyhexanoate-CoA ligase, EC 6.2.1.14
   ATP + CoA + Pimelate => AMP + Pimeloyl-CoA + Diphosphate  (cytosol)

113. diacylglycerol kinase (n-C12:0), EC 2.7.1.107
   1,2-Diacyl-sn-glycerol (didodecanoyl, n-C12:0) + ATP => ADP + H+ + 1,2-didodecanoyl-sn-glycerol 3-phosphate  (cytosol)
   Genes: L230_RS21250

114. diacylglycerol kinase (n-C14:0), EC 2.7.1.107
   1,2-Diacyl-sn-glycerol (ditetradecanoyl, n-C14:0) + ATP => ADP + H+ + 1,2-ditetradecanoyl-sn-glycerol 3-phosphate  (cytosol)
   Genes: L230_RS21250

115. diacylglycerol kinase (n-C14:1), EC 2.7.1.107
   1,2-Diacyl-sn-glycerol (ditetradec-7-enoyl, n-C14:1) + ATP => ADP + H+ + 1,2-ditetradec-7-enoyl-sn-glycerol 3-phosphate  (cytosol)
   Genes: L230_RS21250

116. diacylglycerol kinase (n-C16:0), EC 2.7.1.107
   1,2-Diacyl-sn-glycerol (dihexadecanoyl, n-C16:0) + ATP => ADP + H+ + 1,2-dihexadecanoyl-sn-glycerol 3-phosphate  (cytosol)
   Genes: L230_RS21250

117. diacylglycerol kinase (n-C16:1), EC 2.7.1.107
   1,2-Diacyl-sn-glycerol (dihexadec-9-enoyl, n-C16:1) + ATP => ADP + H+ + 1,2-dihexadec-9-enoyl-sn-glycerol 3-phosphate  (cytosol)
   Genes: L230_RS21250

118. diacylglycerol kinase (n-C18:1), EC 2.7.1.107
   1,2-Diacyl-sn-glycerol (dioctadec-11-enoyl, n-C18:1) + ATP => ADP + H+ + 1,2-dioctadec-11-enoyl-sn-glycerol 3-phosphate  (cytosol)
   Genes: L230_RS21250

119. Glycerophosphodiester Phosphodiesterase (Glycerophosphocholine), EC 3.1.4.2, 3.1.4.46
   sn-Glycero-3-phosphocholine + H2O => Choline + Glycerol 3-phosphate + H+  (cytosol)
   Genes: (L230_RS26770 or L230_RS27640) or (L230_RS18310 or L230_RS22370 or L230_RS15250)

120. anteisopentadecanoyl-Diacylglycerol kinase, EC 2.7.1.107
   1,2-Dianteisopentadecanoyl-sn-glycerol + ATP => ADP + H+ + 1,2-dianteisopentadecanoyl-sn-glycerol 3-phosphate (12-methyl-tetradecanoyl, anteiso-C15)  (cytosol)
   Genes: L230_RS21250

121. isohexadecanoyl-Diacylglycerol kinase, EC 2.7.1.107
   1,2-Diisohexadecanoyl-sn-glycerol + ATP => ADP + H+ + 1,2-diisohexadecanoyl-sn-glycerol 3-phosphate (14-methyl-pentadecanoyl, iso-C16)  (cytosol)
   Genes: L230_RS21250

122. isopentadecanoyl-Diacylglycerol kinase, EC 2.7.1.107
   1,2-Diisopentadecanoyl-sn-glycerol + ATP => ADP + H+ + 1,2-diisopentadecanoyl-sn-glycerol 3-phosphate (13-methyl-tetradecanoyl, iso-C15)  (cytosol)
   Genes: L230_RS21250

123. isotetradecanoyl-Diacylglycerol kinase, EC 2.7.1.107
   1,2-Diisotetradecanoyl-sn-glycerol + ATP => ADP + H+ + 1,2-diisotetradecanoyl-sn-glycerol 3-phosphate (12-methyl-tridecanoyl, iso-C14)  (cytosol)
   Genes: L230_RS21250

124. Lysophospholipase L1 (2-acylglycerophosphoethanolamine, n-C12:0), EC 3.1.1.5
   1-Acyl-sn-glycero-3-phosphoethanolamine (n-C12:0) + H2O => laurate + sn-Glycero-3-phosphoethanolamine + H+  (cytosol)
   Genes: L230_RS15040 or L230_RS19735

125. Glycerophosphodiester phosphodiesterase (Glycerophosphoethanolamine), EC 3.1.4.46
   sn-Glycero-3-phosphoethanolamine + H2O => Ethanolamine + Glycerol 3-phosphate + H+  (cytosol)
   Genes: (L230_RS27640 or L230_RS26770) or (L230_RS18310 or L230_RS22370 or L230_RS15250)

126. Lysophospholipase L1 (2-acylglycerophosphoethanolamine, n-C14:0), EC 3.1.1.5
   1-Acyl-sn-glycero-3-phosphoethanolamine (n-C14:0) + H2O => sn-Glycero-3-phosphoethanolamine + H+ + tetradecanoate (n-C14:0)  (cytosol)
   Genes: L230_RS15040 or L230_RS19735

127. Lysophospholipase L1 (2-acylglycerophosphoethanolamine, n-C14:1), EC 3.1.1.5
   1-Acyl-sn-glycero-3-phosphoethanolamine (n-C14:1) + H2O => sn-Glycero-3-phosphoethanolamine + H+ + tetradecenoate (n-C14:1)  (cytosol)
   Genes: L230_RS19735 or L230_RS15040

128. Lysophospholipase L1 (2-acylglycerophosphoethanolamine, n-C16:0), EC 3.1.1.5
   1-Acyl-sn-glycero-3-phosphoethanolamine (n-C16:0) + H2O => sn-Glycero-3-phosphoethanolamine + H+ + Hexadecanoate (n-C16:0)  (cytosol)
   Genes: L230_RS19735 or L230_RS15040

129. Lysophospholipase L1 (2-acylglycerophosphoethanolamine, n-C16:1), EC 3.1.1.5
   1-Acyl-sn-glycero-3-phosphoethanolamine (n-C16:1) + H2O => sn-Glycero-3-phosphoethanolamine + H+ + Hexadecenoate (n-C16:1)  (cytosol)
   Genes: L230_RS19735 or L230_RS15040

130. Lysophospholipase L1 (2-acylglycerophosphoethanolamine, n-C18:0), EC 3.1.1.5
   1-Acyl-sn-glycero-3-phosphoethanolamine (n-C18:0) + H2O => sn-Glycero-3-phosphoethanolamine + H+ + octadecanoate (n-C18:0)  (cytosol)
   Genes: L230_RS15040 or L230_RS19735

131. Lysophospholipase L1 (2-acylglycerophosphoethanolamine, n-C18:1), EC 3.1.1.5
   1-Acyl-sn-glycero-3-phosphoethanolamine (n-C18:1) + H2O => sn-Glycero-3-phosphoethanolamine + H+ + octadecenoate (n-C18:1)  (cytosol)
   Genes: L230_RS19735 or L230_RS15040

132. Lysophospholipase L1 (2-acylglycerophosphoglycerol, n-C12:0), EC 3.1.1.5
   1-Acyl-sn-glycero-3-phosphoglycerol (n-C12:0) + H2O => laurate + Glycerophosphoglycerol + H+  (cytosol)
   Genes: L230_RS19735 or L230_RS15040

133. Glycerophosphodiester phosphodiesterase (Glycerophosphoglycerol), EC 3.1.4.46
   Glycerophosphoglycerol + H2O => Glycerol 3-phosphate + Glycerol + H+  (cytosol)
   Genes: (L230_RS27640 or L230_RS26770) or (L230_RS15250 or L230_RS18310 or L230_RS22370)

134. Lysophospholipase L1 (2-acylglycerophosphoglycerol, n-C14:0), EC 3.1.1.5
   1-Acyl-sn-glycero-3-phosphoglycerol (n-C14:0) + H2O => Glycerophosphoglycerol + H+ + tetradecanoate (n-C14:0)  (cytosol)
   Genes: L230_RS15040 or L230_RS19735

135. Lysophospholipase L1 (2-acylglycerophosphoglycerol, n-C14:1), EC 3.1.1.5
   1-Acyl-sn-glycero-3-phosphoglycerol (n-C14:1) + H2O => Glycerophosphoglycerol + H+ + tetradecenoate (n-C14:1)  (cytosol)
   Genes: L230_RS19735 or L230_RS15040

136. Lysophospholipase L1 (2-acylglycerophosphoglycerol, n-C16:0), EC 3.1.1.5
   1-Acyl-sn-glycero-3-phosphoglycerol (n-C16:0) + H2O => Glycerophosphoglycerol + H+ + Hexadecanoate (n-C16:0)  (cytosol)
   Genes: L230_RS15040 or L230_RS19735

137. Lysophospholipase L1 (2-acylglycerophosphoglycerol, n-C16:1), EC 3.1.1.5
   1-Acyl-sn-glycero-3-phosphoglycerol (n-C16:1) + H2O => Glycerophosphoglycerol + H+ + Hexadecenoate (n-C16:1)  (cytosol)
   Genes: L230_RS19735 or L230_RS15040

138. Lysophospholipase L1 (2-acylglycerophosphoglycerol, n-C18:0), EC 3.1.1.5
   1-Acyl-sn-glycero-3-phosphoglycerol (n-C18:0) + H2O => Glycerophosphoglycerol + H+ + octadecanoate (n-C18:0)  (cytosol)
   Genes: L230_RS19735 or L230_RS15040

139. Lysophospholipase L1 (2-acylglycerophosphoglycerol, n-C18:1), EC 3.1.1.5
   1-Acyl-sn-glycero-3-phosphoglycerol (n-C18:1) + H2O => Glycerophosphoglycerol + H+ + octadecenoate (n-C18:1)  (cytosol)
   Genes: L230_RS19735 or L230_RS15040

140. Lysophospholipase L2 (2-acylglycerophosphotidate, n-C12:0), EC 3.1.1.5
   2-dodecanoyl-sn-glycerol 3-phosphate + H2O => laurate + Glycerol 3-phosphate + 2 H+  (cytosol)
   Genes: L230_RS19735 or L230_RS15040

141. Lysophospholipase L2 (2-acylglycerophosphotidate, n-C14:0), EC 3.1.1.5
   2-tetradecanoyl-sn-glycerol 3-phosphate + H2O => Glycerol 3-phosphate + 2 H+ + tetradecanoate (n-C14:0)  (cytosol)
   Genes: L230_RS19735 or L230_RS15040

142. Lysophospholipase L2 (2-acylglycerophosphotidate, n-C14:1), EC 3.1.1.5
   2-tetradec-7-enoyl-sn-glycerol 3-phosphate + H2O => Glycerol 3-phosphate + 2 H+ + tetradecenoate (n-C14:1)  (cytosol)
   Genes: L230_RS19735 or L230_RS15040

143. Lysophospholipase L2 (2-acylglycerophosphotidate, n-C16:0), EC 3.1.1.5
   2-hexadecanoyl-sn-glycerol 3-phosphate + H2O => Glycerol 3-phosphate + 2 H+ + Hexadecanoate (n-C16:0)  (cytosol)
   Genes: L230_RS15040 or L230_RS19735

144. Lysophospholipase L2 (2-acylglycerophosphotidate, n-C16:1), EC 3.1.1.5
   2-hexadec-9-enoyl-sn-glycerol 3-phosphate + H2O => Glycerol 3-phosphate + 2 H+ + Hexadecenoate (n-C16:1)  (cytosol)
   Genes: L230_RS19735 or L230_RS15040

145. Lysophospholipase L2 (2-acylglycerophosphotidate, n-C18:0), EC 3.1.1.5
   2-octadecanoyl-sn-glycerol 3-phosphate + H2O => Glycerol 3-phosphate + 2 H+ + octadecanoate (n-C18:0)  (cytosol)
   Genes: L230_RS19735 or L230_RS15040

146. Lysophospholipase L2 (2-acylglycerophosphotidate, n-C18:1), EC 3.1.1.5
   2-octadec-11-enoyl-sn-glycerol 3-phosphate + H2O => Glycerol 3-phosphate + 2 H+ + octadecenoate (n-C18:1)  (cytosol)
   Genes: L230_RS19735 or L230_RS15040

147. Lysophospholipase L2 (2-acylglycerophosphoethanolamine, n-C12:0), EC 3.1.1.5
   2-Acyl-sn-glycero-3-phosphoethanolamine (n-C12:0) + H2O => laurate + sn-Glycero-3-phosphoethanolamine + H+  (cytosol)
   Genes: L230_RS15040 or L230_RS19735

148. Lysophospholipase L2 (2-acylglycerophosphoethanolamine, n-C14:0), EC 3.1.1.5
   2-Acyl-sn-glycero-3-phosphoethanolamine (n-C14:0) + H2O => sn-Glycero-3-phosphoethanolamine + H+ + tetradecanoate (n-C14:0)  (cytosol)
   Genes: L230_RS19735 or L230_RS15040

149. Lysophospholipase L2 (2-acylglycerophosphoethanolamine, n-C14:1), EC 3.1.1.5
   2-Acyl-sn-glycero-3-phosphoethanolamine (n-C14:1) + H2O => sn-Glycero-3-phosphoethanolamine + H+ + tetradecenoate (n-C14:1)  (cytosol)
   Genes: L230_RS15040 or L230_RS19735

150. Lysophospholipase L2 (2-acylglycerophosphoethanolamine, n-C16:0), EC 3.1.1.5
   2-Acyl-sn-glycero-3-phosphoethanolamine (n-C16:0) + H2O => sn-Glycero-3-phosphoethanolamine + H+ + Hexadecanoate (n-C16:0)  (cytosol)
   Genes: L230_RS19735 or L230_RS15040

151. Lysophospholipase L2 (2-acylglycerophosphoethanolamine, n-C16:1), EC 3.1.1.5
   2-Acyl-sn-glycero-3-phosphoethanolamine (n-C16:1) + H2O => sn-Glycero-3-phosphoethanolamine + H+ + Hexadecenoate (n-C16:1)  (cytosol)
   Genes: L230_RS19735 or L230_RS15040

152. Lysophospholipase L2 (2-acylglycerophosphoethanolamine, n-C18:0), EC 3.1.1.5
   2-Acyl-sn-glycero-3-phosphoethanolamine (n-C18:0) + H2O => sn-Glycero-3-phosphoethanolamine + H+ + octadecanoate (n-C18:0)  (cytosol)
   Genes: L230_RS19735 or L230_RS15040

153. Lysophospholipase L2 (2-acylglycerophosphoethanolamine, n-C18:1), EC 3.1.1.5
   2-Acyl-sn-glycero-3-phosphoethanolamine (n-C18:1) + H2O => sn-Glycero-3-phosphoethanolamine + H+ + octadecenoate (n-C18:1)  (cytosol)
   Genes: L230_RS15040 or L230_RS19735

154. Lysophospholipase L2 (2-acylglycerophosphoglycerol, n-C12:0), EC 3.1.1.5
   2-Acyl-sn-glycero-3-phosphoglycerol (n-C12:0) + H2O => laurate + Glycerophosphoglycerol + H+  (cytosol)
   Genes: L230_RS15040 or L230_RS19735

155. Lysophospholipase L2 (2-acylglycerophosphoglycerol, n-C14:0), EC 3.1.1.5
   2-Acyl-sn-glycero-3-phosphoglycerol (n-C14:0) + H2O => Glycerophosphoglycerol + H+ + tetradecanoate (n-C14:0)  (cytosol)
   Genes: L230_RS15040 or L230_RS19735

156. Lysophospholipase L2 (2-acylglycerophosphoglycerol, n-C14:1), EC 3.1.1.5
   2-Acyl-sn-glycero-3-phosphoglycerol (n-C14:1) + H2O => Glycerophosphoglycerol + H+ + tetradecenoate (n-C14:1)  (cytosol)
   Genes: L230_RS15040 or L230_RS19735

157. Lysophospholipase L2 (2-acylglycerophosphoglycerol, n-C16:0), EC 3.1.1.5
   2-Acyl-sn-glycero-3-phosphoglycerol (n-C16:0) + H2O => Glycerophosphoglycerol + H+ + Hexadecanoate (n-C16:0)  (cytosol)
   Genes: L230_RS15040 or L230_RS19735

158. Lysophospholipase L2 (2-acylglycerophosphoglycerol, n-C16:1), EC 3.1.1.5
   2-Acyl-sn-glycero-3-phosphoglycerol (n-C16:1) + H2O => Glycerophosphoglycerol + H+ + Hexadecenoate (n-C16:1)  (cytosol)
   Genes: L230_RS15040 or L230_RS19735

159. Lysophospholipase L2 (2-acylglycerophosphoglycerol, n-C18:0), EC 3.1.1.5
   2-Acyl-sn-glycero-3-phosphoglycerol (n-C18:0) + H2O => Glycerophosphoglycerol + H+ + octadecanoate (n-C18:0)  (cytosol)
   Genes: L230_RS15040 or L230_RS19735

160. Lysophospholipase L2 (2-acylglycerophosphoglycerol, n-C18:1), EC 3.1.1.5
   2-Acyl-sn-glycero-3-phosphoglycerol (n-C18:1) + H2O => Glycerophosphoglycerol + H+ + octadecenoate (n-C18:1)  (cytosol)
   Genes: L230_RS19735 or L230_RS15040

Subsystem: Glycerophospholipid metabolism